53345.74 (emmamglass/PATHGENN): Cysteine and methionine metabolism
Organism: Enterococcus durans
23 reactions and 32 genes.
The model file names no subsystems; reactions are grouped by the subsystem or pathway that their identifiers have in BiGG, VMH, KEGG or MetaCyc, so a group may be only a fragment of its pathway.
Gene identifiers with a prefix, such as edu:LIU_12020, appear to be sequence matches in KEGG and can belong to other species.

1. L-Cystine L-Cysteine-Lyase (Deaminating), EC 4.4.1.1, 4.4.1.8
   L-Cystine + H2O <-> Thiocysteine + NH3 + Pyruvate  (cytosol)
   Genes: edu:LIU_12020 or vac:E4Z98_08830 or tta:Theth_1508 or edu:LIU_13055 or fia:NA23_01565 or edu:LIU_04205

2. Beta-cystathionase, EC 4.4.1.8
   (2R)-2-azaniumyl-4-{[(2R)-2-azaniumyl-2-carboxylatoethyl]sulfanyl}butanoate + H2O -> Homocysteine + NH3 + Pyruvate  (cytosol)
   Genes: edu:LIU_12020 or vac:E4Z98_08830 or tta:Theth_1508 or edu:LIU_13055 or fia:NA23_01565 or edu:LIU_04205

3. 5-Methyltetrahydropteroyltriglutamate---Homocysteine S-Methyltransferase, EC 2.1.1.14
   5-Methyltetrahydropteroyltri-L-glutamate + Homocysteine -> L-Methionine + Tetrahydropteroyltri-L-glutamate  (cytosol)
   Genes: edu:LIU_09245 or efc:EFAU004_00689

4. 2-keto-4-methylthiobutyrate transamination, EC 2.6.1.5, 2.6.1.57
   4-methylthio 2-oxobutyrate + L-Glutamate <-> 2-Oxoglutarate + L-Methionine  (cytosol)
   Genes: mdv:C5Q96_00430

5. L-Cysteate:2-oxoglutarate aminotransferase, EC 2.6.1.1
   L-Cysteate + 2-Oxoglutarate <-> 3-Sulfopyruvate + L-Glutamate  (cytosol)
   Genes: pfu:PF0522

6. 3-Sulfino-L-Alanine:2-Oxoglutarate Aminotransferase, EC 2.6.1.1
   3-Sulfinoalanine + 2-Oxoglutarate <-> 3-Sulfinopyruvate + L-Glutamate  (cytosol)
   Genes: pfu:PF0522

7. CGT, EC 2.6.1.1, 2.6.1.3
   L-Glutamate + Mercaptopyruvate <-> 2-Oxoglutarate + L-Cysteine  (cytosol)
   Genes: pfu:PF0522

8. L-Cysteine Hydrogen-Sulfide-Lyase (Deaminating; Pyruvate-Forming), EC 4.1.99.1, 4.4.1.1, 4.4.1.28
   H2O + L-Cysteine -> H2S + NH3 + Pyruvate + H+  (cytosol)
   Genes: edu:LIU_12020 or vac:E4Z98_08830 or tta:Theth_1508 or edu:LIU_13055 or fia:NA23_01565 or edu:LIU_04205

9. O-Acetyl-L-Homoserine:Hydrogen Sulfide S-(3-Amino-3-Carboxypropyl)Transferase, EC 2.5.1.49, 4.2.99.10
   O-Acetyl-L-homoserine + H2S -> Acetate + Homocysteine  (cytosol)
   Genes: tpi:TREPR_0229 or mgy:MGMSRv2__0393

10. 5-Methyltetrahydrofolate:L-homocysteine S-methyltransferase, EC 2.1.1.13
   5-Methyltetrahydrofolate + Homocysteine <-> L-Methionine + Tetrahydrofolate  (cytosol)
   Genes: daa:AKL17_2636

11. L-methionine:oxidized-thioredoxin S-oxidoreductase, EC 1.8.4.13, 1.8.4.14
   H2O + L-Methionine + trdox <-> L-Methionine S-oxide + trdrd  (cytosol)
   Genes: edu:LIU_10190

12. L-Methionine methanethiol-lyase (deaminating), EC 4.4.1.11
   H2O + L-Methionine -> MTTL + NH3 + 2-Oxobutyrate  (cytosol)
   Genes: cbi:CLJ_B0032

13. Methionine Adenosyltransferase, EC 2.5.1.6
   H2O + ATP + L-Methionine -> Phosphate + PPi + S-Adenosyl-L-methionine + H+  (cytosol)
   Genes: edu:LIU_02505

14. DNA (cytosine-5-)-methyltransferase, EC 2.1.1.37
   DNA cytosine + S-Adenosyl-L-methionine <-> DNA 5-methylcytosine + S-Adenosyl-homocysteine + H+  (cytosol)
   Genes: blau:DQQ01_14690 or foh:FORMA_13150 or ank:AnaeK_3948

15. S-Adenosyl-L-homocysteine homocysteinylribohydrolase, EC 3.2.2.9
   H2O + S-Adenosyl-homocysteine <-> S-Ribosylhomocysteine + Adenine  (cytosol)
   Genes: edu:LIU_03950

16. 5'-methylthioadenosine nucleosidase, EC 3.2.2.16, 3.2.2.9
   5-Methylthioadenosine + H2O <-> 5-Methylthio-D-ribose + Adenine  (cytosol)
   Genes: edu:LIU_03950

17. S-(5-deoxy-D-ribos-5-yl)-L-homocysteine homocysteine-lyase[(4S)-4,5-dihydroxypentan-2,3-dione-forming], EC 4.4.1.21
   S-Ribosylhomocysteine -> N-(3-Oxododecanoyl)homoserine lactone + Homocysteine  (cytosol)
   Genes: edu:LIU_13060

18. Cysteine Synthase, EC 2.5.1.47, 2.5.1.65
   H2S + O-Acetyl-L-serine -> Acetate + L-Cysteine  (cytosol)
   Genes: edu:LIU_13050 or edu:LIU_07590

19. L-Serine hydro-lyase (deaminating), EC 4.3.1.17
   L-Serine <-> Dehydroalanine + H2O  (cytosol)
   Genes: edu:LIU_07695 or edu:LIU_07705 or edu:LIU_12775 or edu:LIU_12780

20. Homoserine O-Succinyltransferase, EC 2.3.1.46
   L-Homoserine + Succinyl-CoA -> O-Succinyl-L-homoserine + CoA  (cytosol)
   Genes: mcub:MCBB_1047 or meye:TL18_05865

21. Acetyl-CoA:L-homoserine O-acetyltransferase, EC 2.3.1.31
   Acetyl-CoA + L-Homoserine -> CoA + O-Acetyl-L-homoserine  (cytosol)
   Genes: mcub:MCBB_1047 or meye:TL18_05865

22. Serine Acetyltransferase, EC 2.3.1.30
   Acetyl-CoA + L-Serine <-> CoA + O-Acetyl-L-serine  (cytosol)
   Genes: edu:LIU_02020

23. 3-Mercaptolactate:NAD+ oxidoreductase, EC 1.1.1.27
   3-Mercaptolactate + NAD <-> Mercaptopyruvate + NADH + H+  (cytosol)
   Genes: edu:LIU_08070 or edu:LIU_02295

Genes: edu:LIU_12020, vac:E4Z98_08830, tta:Theth_1508, edu:LIU_13055, fia:NA23_01565, edu:LIU_04205, blau:DQQ01_14690, foh:FORMA_13150, ank:AnaeK_3948, edu:LIU_07695, edu:LIU_07705, edu:LIU_12775, edu:LIU_12780, tpi:TREPR_0229, mgy:MGMSRv2__0393, mcub:MCBB_1047, meye:TL18_05865, edu:LIU_09245, efc:EFAU004_00689, edu:LIU_13060, edu:LIU_13050, edu:LIU_07590, edu:LIU_02020, mdv:C5Q96_00430, edu:LIU_10190, edu:LIU_08070, edu:LIU_02295, daa:AKL17_2636, pfu:PF0522, cbi:CLJ_B0032, edu:LIU_03950, edu:LIU_02505